One subsystem of AGORA2 Streptococcus parauberis KCTC 11537, a genome-scale metabolic model of Streptococcus parauberis KCTC 11537, version 2.01: 18 reactions and 15 genes.

reaction | equation | compartment | EC | gene rule | PMID
Amylomaltase (maltotriose) | Maltose + maltotriose -> D-glucose + Maltotetraose | cytosol | 2.4.1.25 | g.3766.peg.935 | -
beta-glucosidase (methyl-alpha-D-glucoside) | H2O + alpha-Methyl-D-glucoside <-> D-glucose + methanol | cytosol | 3.2.1.21 | g.3766.peg.2328 or g.3766.peg.1407 or g.3766.peg.1445 | -
beta-glucosidase | H2O + beta-Methylglucoside <-> D-glucose + methanol | cytosol | 3.2.1.21 | g.3766.peg.2328 or g.3766.peg.1407 or g.3766.peg.1445 | -
Amylomaltase (maltotetraose) | Maltose + Maltotetraose -> D-glucose + maltopentaose | cytosol | 2.4.1.25 | g.3766.peg.935 | -
Amylomaltase (maltopentaose) | Maltose + maltopentaose -> D-glucose + Maltohexaose | cytosol | 2.4.1.25 | g.3766.peg.935 | -
Amylomaltase (maltohexaose) | Maltose + Maltohexaose -> D-glucose + maltoheptaose | cytosol | 2.4.1.25 | g.3766.peg.935 | -
Maltodextrin phosphorylase (maltoheptaose) | maltoheptaose + phosphate <-> D-Glucose 1-phosphate + Maltohexaose | cytosol | 2.4.1.1 | g.3766.peg.556 | -
3 phospho D glyceroyl phosphate alpha D glucose 1 phosphate 6 phosphotransferase | 3-Phospho-D-glyceroyl phosphate + D-Glucose 1-phosphate <-> 3-Phospho-D-glycerate + Alpha-D-Glucose 1,6-bisphosphate | cytosol | - | g.3766.peg.2162 or g.3766.peg.2323 | -
Maltodextrin phosphorylase (maltopentaose) | maltopentaose + phosphate <-> D-Glucose 1-phosphate + Maltotetraose | cytosol | 2.4.1.1 | g.3766.peg.556 | -
Maltodextrin phosphorylase (maltohexaose) | Maltohexaose + phosphate <-> D-Glucose 1-phosphate + maltopentaose | cytosol | 2.4.1.1 | g.3766.peg.556 | -
1,4-beta-D-Glucan glucohydrolase | cellobiose + H2O -> 2 D-glucose | cytosol | 3.2.1.21 | g.3766.peg.2328 or g.3766.peg.1407 or g.3766.peg.1445 | -
beta-fructofuranosidase | H2O + Sucrose 6-phosphate -> D-Fructose + D-Glucose 6-phosphate | cytosol | 3.2.1.26 | g.3766.peg.833 | -
glycogen synthase (ADPGlc) | ADP alpha-D-glucoside(2-) -> ADP + Glycogen + H+ | cytosol | 2.4.1.21 | g.3766.peg.1740 | -
glycogen phosphorylase | Glycogen + phosphate -> D-Glucose 1-phosphate | cytosol | - | g.3766.peg.556 or g.3766.peg.1844 | -
Alpha-Glucosidase | H2O + Maltose -> 2 D-glucose | cytosol | 3.2.1.20 | g.3766.peg.375 or g.3766.peg.235 | -
maltose-6-phosphate hydrolase | H2O + Maltose 6-phosphate -> D-Glucose 6-phosphate + D-glucose | cytosol | 3.2.1.122 | - | -
maltose O-acetyltransferase | Acetyl-CoA + Maltose <-> Acetyl-maltose + CoA | cytosol | 2.3.1.79 | g.3766.peg.50 or g.3766.peg.2302 | -
trehalose-6-phosphate hydrolase | H2O + alpha,alpha-Trehalose 6-phosphate -> D-Glucose 6-phosphate + D-glucose | cytosol | 3.2.1.93 | g.3766.peg.1854 | -

Subsystem: Starch and sucrose metabolism